Glycerophospholipid metabolism in Actinomyces graevenitzii
Subsystem of 55565.562 (emmamglass/ProbioticsAndWomensHealth), a genome-scale metabolic model of Actinomyces graevenitzii. It holds 13 reactions and 13 genes.
The model file names no subsystems; reactions are grouped by the subsystem or pathway that their identifiers have in BiGG, VMH, KEGG or MetaCyc, so a group may be only a fragment of its pathway.
Gene identifiers with a prefix, such as lbl:LBL_1850, appear to be sequence matches in KEGG and can belong to other species.

reaction | equation | compartment | EC | gene rule | PMID
rxn06090_c: Phsophatidyl-L-serine carboxy-lyase | ps_BS + H+ <-> Phosphatidylethanolamine + CO2 | cytosol | 4.1.1.65 | lbl:LBL_1850 or lmay:DPV73_12325 | -
rxn15545_c: Sn-Glycerol-1-Phosphate:Nad 2-Oxidoreductase | DL-Glyceryl 1-phosphate + NAD <-> NADH + H+ + Glycerone-phosphate | cytosol | 1.1.1.261 | asla:NCTC11923_00045 | -
rxn37873_c: 1.1.1.8-RXN | Glycerol-3-phosphate + NAD <-> NADH + H+ + Glycerone-phosphate | cytosol | 1.1.1.8, 1.1.1.94 | pfr:PFREUD_00770 or pacd:EGX94_00925 or aaci:ASQ49_04585 | -
rxn31786_c: Glycerol-3-Phosphate Dehydrogenase (Nad(P)+)-(Nadp) | NADP + Glycerol-3-phosphate <-> NADPH + H+ + Glycerone-phosphate | cytosol | 1.1.1.94 | pfr:PFREUD_00770 or pacd:EGX94_00925 or aaci:ASQ49_04585 | -
rxn15546_c: Sn-Glycerol-1-Phosphate:Nadp 2-Oxidoreductase | NADP + DL-Glyceryl 1-phosphate <-> NADPH + H+ + Glycerone-phosphate | cytosol | 1.1.1.261 | asla:NCTC11923_00045 | -
rxn28327_c: RXN-6841 | FAD + Glycerol-3-phosphate <-> Glycerone-phosphate + FADH2 | cytosol | 1.1.5.3, 1.1.99.5 | ard:AXF14_06915 | -
rxn07267_c: cardiolipin synthase | 2 Phosphatidylglycerol <-> Glycerol + Cardiolipin | cytosol | 2.7.8.- | actp:B6G06_08675 | -
rxn06081_c: Cdp-Diacylglycerol:Phosphatidylglycerol 3-Phosphatidyltransferase | CDP-diacylglycerol + Phosphatidylglycerol <-> Cardiolipin + CMP + H+ | cytosol | 2.7.8.- | gez:FE251_07480 | -
rxn06043_c: CTP:phosphatidate cytidyltransferase | CTP + 1,2-diacyl-sn-glycerol 3-phosphate <-> PPi + CDP-diacylglycerol | cytosol | 2.7.7.41 | ard:AXF14_08765 | -
rxn06045_c: CDPdiacylglycerol:sn-glycerol-3-phosphate 3-phosphatidyltransferase | Glycerol-3-phosphate + CDP-diacylglycerol <-> Phosphatidylglycerophosphate + CMP + H+ | cytosol | 2.7.8.5 | ard:AXF14_10120 or ahw:NCTC11636_00054 | -
rxn29959_c: Glycerophosphodiester phosphodiesterase (Glycerophosphoethanolamine) | Glycerophosphoethanolamine + H2O -> Aminoethanol + H+ + Glycerol-3-phosphate | cytosol | 3.1.4.2, 3.1.4.46 | bcf:bcf_13095 | -
rxn00621_c: CTP:sn-glycerol-3-phosphate cytidylyltransferase | CTP + Glycerol-3-phosphate <-> PPi + CDPglycerol | cytosol | 2.7.7.39 | - | -
rxn33398_c: Sn-Glycero-3-Phosphocholine Glycerophosphohydrolase | Glycerophosphocholine + H2O -> Choline + H+ + Glycerol-3-phosphate | cytosol | 3.1.4.2, 3.1.4.46 | bcf:bcf_13095 | -

Genes: lbl:LBL_1850, lmay:DPV73_12325, pfr:PFREUD_00770, pacd:EGX94_00925, aaci:ASQ49_04585, gez:FE251_07480, ard:AXF14_10120, ahw:NCTC11636_00054, asla:NCTC11923_00045, actp:B6G06_08675, ard:AXF14_06915, ard:AXF14_08765, bcf:bcf_13095